One subsystem of reduced_model_S10 (LewisLabUCSD/iCHO3K), a genome-scale metabolic model of an organism or community that the file does not name: 191 reactions and 34 genes.

1. Dimethylallyltranstransferase, EC 2.5.1.1
   dimethylallyl diphosphate + isopentenyl diphosphate => diphosphate + geranyl diphosphate  (cytosol)
   Genes: Ggps1

2. GAUGE-R02003
   isopentenyl diphosphate [cytosol] + geranyl diphosphate [cytosol] <=> diphosphate [mitochondrion] + farnesyl diphosphate [cytosol]
   Genes: Fdps or Ggps1

3. Farnesyl-Diphosphate:Farnesyl-Diphosphate Farnesyltransferase
   diphosphate + presqualene diphosphate <=> 2 farnesyl diphosphate  (cytosol)
   Genes: Fdft1

4. RE3372
   dimethylallyl diphosphate + farnesyl diphosphate <=> diphosphate + trans,trans,cis-geranyl-geranyl-pp  (cytosol)

5. farnesyltranstransferase, EC 2.5.1.29
   isopentenyl diphosphate + farnesyl diphosphate => diphosphate + trans,trans,cis-geranyl-geranyl-pp  (cytosol)
   Genes: Ggps1

6. Geranyltranstransferase, EC 2.5.1.10
   isopentenyl diphosphate + geranyl diphosphate => diphosphate + farnesyl diphosphate  (cytosol)
   Genes: Ggps1

7. Hydroxymethylglutaryl CoA reductase (ir), EC 1.1.1.34
   2 H+ + 2 NADPH + hydroxymethylglutaryl coa c27h39n7o20p3s => CoA + 2 NADP+ + (r)-mevalonate; 3,5-dihydroxy-3-methylvaleric acid  (peroxisome)
   Genes: Hmgcr

8. mevalonate kinase (atp), EC 2.7.1.36
   atp c10h12n5o13p3 + (r)-mevalonate; 3,5-dihydroxy-3-methylvaleric acid => H+ + adp c10h12n5o10p2 + r 5 phosphomevalonate c6h10o7p  (peroxisome)
   Genes: Mvk

9. phosphomevalonate kinase, EC 2.7.4.2
   atp c10h12n5o13p3 + r 5 phosphomevalonate c6h10o7p => r 5 diphosphomevalonate c6h10o10p2 + adp c10h12n5o10p2  (peroxisome)
   Genes: Pmvk

10. diphosphomevalonate decarboxylase, EC 4.1.1.33
   r 5 diphosphomevalonate c6h10o10p2 + atp c10h12n5o13p3 => co2 + isopentenyl diphosphate + adp c10h12n5o10p2 + phosphate  (peroxisome)
   Genes: Mvd

11. dimethylallyltranstransferase, EC 2.5.1.1
   dimethylallyl diphosphate + isopentenyl diphosphate => geranyl diphosphate + diphosphate  (peroxisome)
   Genes: Fdps

12. geranyltranstransferase, EC 2.5.1.10
   isopentenyl diphosphate + geranyl diphosphate => diphosphate + farnesyl diphosphate  (peroxisome)
   Genes: Fdps

13. isopentenyl-diphosphate D-isomerase, EC 5.3.3.2
   isopentenyl diphosphate <=> dimethylallyl diphosphate  (peroxisome)
   Genes: Idi1 or Idi2

14. Hydroxymethylglutaryl CoA synthase (ir)
   h2o + acetyl-coa + acetoacetyl-coa => H+ + CoA + hydroxymethylglutaryl coa c27h39n7o20p3s  (cytosol)
   Genes: Hmgcs1

15. (R)-Mevalonate:NADP+ Oxidoreductase (Coa Acylating)
   2 NADP+ + CoA + (r)-mevalonate; 3,5-dihydroxy-3-methylvaleric acid <=> 2 H+ + 2 NADPH + hydroxymethylglutaryl coa c27h39n7o20p3s  (cytosol)
   Genes: Hmgcr

16. hydroxymethylglutaryl-CoA lyase, EC 4.1.3.4
   hydroxymethylglutaryl coa c27h39n7o20p3s => acetyl-coa + acetoacetate  (peroxisome)
   Genes: Hmgcl

17. acetyl-CoA C-acetyltransferase, mitochondrial, EC 2.3.1.9
   2 acetyl-coa => CoA + acetoacetyl-coa  (peroxisome)
   Genes: Acat1

18. (S)-3-Hydroxy-3-methylglutaryl-CoA acetoacetyl-CoA-lyase (CoA-acetylating) Synthesis and degradation of ketone bodies / Valine, leucine and isoleucine degradation / Butanoate metabolism EC:2.3.3.10
   H+ + CoA + hydroxymethylglutaryl coa c27h39n7o20p3s <=> h2o + acetyl-coa + acetoacetyl-coa  (peroxisome)
   Genes: Hmgcs1

19. Presqualene-Diphosphate Diphosphate-Lyase (Reducing, Squalene-Forming)
   H+ + NADPH + presqualene diphosphate => diphosphate + NADP+ + squalene  (cytosol)
   Genes: Fdft1

20. Squalene, NADPH:Oxygen Oxidoreductase (2, 3-Epoxidizing)
   H+ + o2 + NADPH + squalene => h2o + NADP+ + squalene 2,3-epoxide  (cytosol)
   Genes: Sqle

21. (S)-2, 3-Epoxysqualene Mutase (Cyclizing, Lanosterol-Forming)
   squalene 2,3-epoxide => lanosterol  (cytosol)
   Genes: Lss

22. Sterol 14Alpha-Demethylase
   H+ + o2 + NADPH + lanosterol => h2o + NADP+ + 4,4-dimethyl-14alpha-hydroxymethyl-5alpha-cholesta-8,24-dien-3beta-ol  (cytosol)
   Genes: LOC100762189

23. Sterol 14Alpha-Demethylase
   H+ + o2 + NADPH + 4,4-dimethyl-14alpha-hydroxymethyl-5alpha-cholesta-8,24-dien-3beta-ol => 2 h2o + NADP+ + 4,4-dimethyl-14alpha-formyl-5alpha-cholesta-8,24-dien-3beta-ol  (cytosol)
   Genes: LOC100762189

24. Sterol 14Alpha-Demethylase
   o2 + NADPH + 4,4-dimethyl-14alpha-formyl-5alpha-cholesta-8,24-dien-3beta-ol => h2o + formate + NADP+ + 4,4-dimethyl-5alpha-cholesta-8,14,24-trien-3beta-ol  (cytosol)
   Genes: LOC100762189

25. 4, 4-Dimethyl-5A-Cholesta-8, 24-Dien-3B-Ol:NADP+ D14-Oxidoreductase
   H+ + NADPH + 4,4-dimethyl-5alpha-cholesta-8,14,24-trien-3beta-ol => NADP+ + 14-demethyllanosterol  (cytosol)
   Genes: Lbr or Tm7sf2

26. Methylsterol Monooxygenase
   H+ + o2 + NADPH + 14-demethyllanosterol => h2o + NADP+ + 4'-hydroxymethyl-4'-methyl-5'-cholesta-8,24-dien-3'-ol  (cytosol)
   Genes: Msmo1 or Faxdc2

27. Methylsterol Monooxygenase
   H+ + o2 + NADPH + 4'-hydroxymethyl-4'-methyl-5'-cholesta-8,24-dien-3'-ol => 2 h2o + NADP+ + 4'-formyl-4'-methyl-5'-cholesta-8,24-dien-3'-ol  (cytosol)
   Genes: Msmo1 or Faxdc2

28. Methylsterol Monooxygenase
   H+ + o2 + NADPH + 4'-formyl-4'-methyl-5'-cholesta-8,24-dien-3'-ol => h2o + NADP+ + 4alpha-methylzymosterol-4-carboxylate  (cytosol)
   Genes: Msmo1 or Faxdc2

29. 3Beta-Hydroxysteroid-4Alpha-Carboxylate 3-Dehydrogenase (Decarboxylating)
   NADP+ + 4alpha-methylzymosterol-4-carboxylate => H+ + co2 + NADPH + 3-keto-4-methylzymosterol  (cytosol)
   Genes: Nsdhl

30. 3Beta-Hydroxysteroid 3-Dehydrogenase
   H+ + NADPH + 3-keto-4-methylzymosterol <=> NADP+ + 4alpha-methylzymosterol  (cytosol)
   Genes: Hsd17b7

31. Methylsterol Monooxygenase
   H+ + o2 + NADPH + 4alpha-methylzymosterol => h2o + NADP+ + 4'-hydroxymethyl-5'-cholesta-8,24-dien-3'-ol  (cytosol)
   Genes: Msmo1 or Faxdc2

32. Methylsterol Monooxygenase
   H+ + o2 + NADPH + 4'-hydroxymethyl-5'-cholesta-8,24-dien-3'-ol => 2 h2o + NADP+ + 4'-formyl-5'-cholesta-8,24-dien-3'-ol  (cytosol)
   Genes: Msmo1 or Faxdc2

33. Methylsterol Monooxygenase
   H+ + o2 + NADPH + 4'-formyl-5'-cholesta-8,24-dien-3'-ol => h2o + NADP+ + 4'-carboxy-5'-cholesta-8,24-dien-3'-ol  (cytosol)
   Genes: Msmo1 or Faxdc2

34. 3Beta-Hydroxysteroid-4Alpha-Carboxylate 3-Dehydrogenase (Decarboxylating)
   NADP+ + 4'-carboxy-5'-cholesta-8,24-dien-3'-ol => H+ + co2 + NADPH + 5alpha-Cholesta-8,24-dien-3-one  (cytosol)
   Genes: Nsdhl

35. 3Beta-Hydroxysteroid 3-Dehydrogenase
   H+ + NADPH + 5alpha-Cholesta-8,24-dien-3-one => NADP+ + zymosterol c27h44o  (cytosol)
   Genes: Hsd17b7

36. Cholestenol Delta-Isomerase
   zymosterol c27h44o => 5alpha-cholesta-7,24-dien-3beta-ol  (cytosol)
   Genes: Ebp

37. HMR 1516
   H+ + o2 + NADPH + 5alpha-cholesta-7,24-dien-3beta-ol => 2 h2o + NADP+ + 7-dehydrodesmosterol  (cytosol)
   Genes: Sc5d

38. GapFill-R07507
   H+ + NADPH + 7-dehydrodesmosterol <=> NADP+ + cholesta-5,7-dien-3beta-ol  (cytosol)
   Genes: Dhcr24

39. GapFill-R07215
   H+ + o2 + NADPH + 5alpha-cholest-7-en-3beta-ol <=> 2 h2o + NADP+ + cholesta-5,7-dien-3beta-ol  (cytosol)
   Genes: Sc5d

40. Cholesterol:NADP+ Delta7-Oxidoreductase
   H+ + NADPH + cholesta-5,7-dien-3beta-ol => NADP+ + chsterol c  (cytosol)
   Genes: Dhcr7

41. esterification of cholesterol to cholesterol ester within enterocytes
   chsterol c + rtotalcoa c => CoA + cholesterol ester  (cytosol)
   Genes: Soat1 or Soat2

42. sterol O-acyltransferase (acyl-Coenzyme A: cholesterol acyltransferase) 1
   chsterol c + R group 1 Coenzyme A => CoA + cholesterol ester  (cytosol)
   Genes: Soat1 or Soat2

43. sterol O-acyltransferase (acyl-Coenzyme A: cholesterol acyltransferase) 1
   chsterol c + r group 2 coenzyme a => CoA + cholesterol ester  (cytosol)
   Genes: Soat1 or Soat2

44. RE2410, EC 1.3.1.21
   H+ + NADPH + 7-dehydrodesmosterol <=> NADP+ + desmosterol; 3beta-cholesta-5,24-dien-3-ol  (cytosol)

45. Cholesterol:NADP+ Delta24-Oxidoreductase
   H+ + NADPH + desmosterol; 3beta-cholesta-5,24-dien-3-ol => NADP+ + chsterol c  (cytosol)
   Genes: Dhcr24

46. 3Beta-Hydroxysteroid-4Alpha-Carboxylate 3-Dehydrogenase (Decarboxylating)
   NAD+ + 4alpha-methylzymosterol-4-carboxylate => H+ + NADH + co2 + 3-keto-4-methylzymosterol  (cytosol)
   Genes: Nsdhl

47. Cytochrome P450 Lanosterol 14-Alpha-Demethylase (NADP)
   2 H+ + 3 o2 + 3 NADPH + lanosterol => 4 h2o + formate + 3 NADP+ + 4,4-dimethyl-5alpha-cholesta-8,14,24-trien-3beta-ol  (cytosol)
   Genes: LOC100762189

48. RE2407C
   H+ + NADPH + lanosterol <=> NADP+ + 24,25-dihydrolanosterol  (cytosol)

49. Sterol 14Alpha-Demethylase
   H+ + o2 + NADPH + 24,25-dihydrolanosterol => h2o + NADP+ + 4,4-dimethyl-14alpha-hydroxymethyl-5alpha-cholest-8-en-3beta-ol  (cytosol)
   Genes: LOC100762189

50. Sterol 14Alpha-Demethylase
   H+ + o2 + NADPH + 4,4-dimethyl-14alpha-hydroxymethyl-5alpha-cholest-8-en-3beta-ol => 2 h2o + NADP+ + 4,4-dimethyl-14alpha-formyl-5alpha-cholest-8-en-3beta-ol  (cytosol)
   Genes: LOC100762189

51. Sterol 14Alpha-Demethylase
   o2 + NADPH + 4,4-dimethyl-14alpha-formyl-5alpha-cholest-8-en-3beta-ol => h2o + formate + NADP+ + 4,4-dimethyl-5alpha-cholesta-8,14-dien-3beta-ol  (cytosol)
   Genes: LOC100762189

52. Delta14-Sterol Reductase
   H+ + NADPH + 4,4-dimethyl-5alpha-cholesta-8,14-dien-3beta-ol => NADP+ + 4,4-dimethylcholesta-8(9)-en-3beta-ol  (cytosol)
   Genes: Lbr or Tm7sf2

53. Methylsterol Monooxygenase
   H+ + o2 + NADPH + 4,4-dimethylcholesta-8(9)-en-3beta-ol => h2o + NADP+ + 4'-hydroxymethyl-4'-methyl-5'-cholesta-8-en-3'-ol  (cytosol)
   Genes: Msmo1 or Faxdc2

54. Methylsterol Monooxygenase
   H+ + o2 + NADPH + 4'-hydroxymethyl-4'-methyl-5'-cholesta-8-en-3'-ol => 2 h2o + NADP+ + 4'-formyl-4'-methyl-5'-cholesta-8-en-3'-ol  (cytosol)
   Genes: Msmo1 or Faxdc2

55. Methylsterol Monooxygenase
   H+ + o2 + NADPH + 4'-formyl-4'-methyl-5'-cholesta-8-en-3'-ol => h2o + NADP+ + 4'-carboxy-4'-methyl-5'-cholesta-8-en-3'-ol  (cytosol)
   Genes: Msmo1 or Faxdc2

56. 3Beta-Hydroxysteroid-4Alpha-Carboxylate 3-Dehydrogenase (Decarboxylating)
   NADP+ + 4'-carboxy-4'-methyl-5'-cholesta-8-en-3'-ol => H+ + co2 + NADPH + 4'-methyl-5'-cholesta-8-en-3-one  (cytosol)
   Genes: Nsdhl

57. 3Beta-Hydroxysteroid 3-Dehydrogenase
   H+ + NADPH + 4'-methyl-5'-cholesta-8-en-3-one => NADP+ + 4'-methyl-cholesta-8-enol  (cytosol)
   Genes: Hsd17b7

58. Methylsterol Monooxygenase
   H+ + o2 + NADPH + 4'-methyl-cholesta-8-enol => h2o + NADP+ + 4alpha-hydroxymethyl-5alpha-cholesta-8-en-3beta-ol  (cytosol)
   Genes: Msmo1 or Faxdc2

59. Methylsterol Monooxygenase
   H+ + o2 + NADPH + 4alpha-hydroxymethyl-5alpha-cholesta-8-en-3beta-ol => 2 h2o + NADP+ + 4alpha-formyl-5alpha-cholesta-8-en-3beta-ol  (cytosol)
   Genes: Msmo1 or Faxdc2

60. Methylsterol Monooxygenase
   H+ + o2 + NADPH + 4alpha-formyl-5alpha-cholesta-8-en-3beta-ol => h2o + NADP+ + 4'-carboxy-5'-cholesta-8-en-3'-ol  (cytosol)
   Genes: Msmo1 or Faxdc2

61. 3Beta-Hydroxysteroid-4Alpha-Carboxylate 3-Dehydrogenase (Decarboxylating)
   NADP+ + 4'-carboxy-5'-cholesta-8-en-3'-ol => H+ + co2 + NADPH + 5alpha-cholest-8-en-3-one  (cytosol)
   Genes: Nsdhl

62. 3Beta-Hydroxysteroid 3-Dehydrogenase
   H+ + NADPH + 5alpha-cholest-8-en-3-one => NADP+ + 5alpha-cholest-8-en-3beta-ol  (cytosol)
   Genes: Hsd17b7

63. RE3136
   5alpha-cholest-8-en-3beta-ol <=> 5alpha-cholest-7-en-3beta-ol  (cytosol)
   Genes: Ebp

64. HMR 1557
   H+ + NADH + o2 + 5alpha-cholest-7-en-3beta-ol => 2 h2o + NAD+ + cholesta-5,7-dien-3beta-ol  (cytosol)
   Genes: Sc5d

65. Lecithin-cholesterol acyltransferase
   chsterol c + phosphatidylcholine => lysophosphatidylcholine + cholesterol ester  (extracellular space)
   Genes: Lcat

66. cholesterol monooxygenase, EC 1.14.15.6
   H+ + o2 + NADPH + chsterol c => h2o + NADP+ + 20-hydroxycholesterol  (mitochondrion)

67. Squalene synthase, EC 2.5.1.21
   H+ + NADPH + 2 farnesyl diphosphate => NADP+ + 2 diphosphate + squalene c30h50  (endoplasmic reticulum)
   Genes: Fdft1

68. Presqualene Diphosphate:Farnesyl-Diphosphate Farnesyltransferase
   H+ + NADPH + presqualene diphosphate <=> NADP+ + diphosphate + squalene c30h50  (endoplasmic reticulum)
   Genes: Fdft1

69. Squalene epoxidase, endoplasmic reticular (NADP), EC 1.14.13.132, 1.14.14.17, 1.14.99.7
   o2 + H+ + NADPH + squalene c30h50 => h2o + NADP+ + s squalene 2 3 epoxide c30h50o  (endoplasmic reticulum)
   Genes: Sqle

70. lanosterol synthase, EC 5.4.99.7
   s squalene 2 3 epoxide c30h50o => lanosterol c30h50o  (endoplasmic reticulum)
   Genes: Lss

71. cytochrome P450 lanosterol 14-alpha-demethylase
   3 o2 + 2 H+ + 3 NADPH + lanosterol c30h50o => 4 h2o + 3 NADP+ + 4 4 dimethylcholesta 8 14 24 trienol c29h46o + formate  (endoplasmic reticulum)
   Genes: LOC100762189

72. C-14 sterol reductase
   H+ + NADPH + 4 4 dimethylcholesta 8 14 24 trienol c29h46o <=> NADP+ + 4 4 dimethylzymosterol c29h48o  (endoplasmic reticulum)
   Genes: Tm7sf2

73. C-4 sterol methyl oxidase (4,4-dimethylzymosterol)
   3 o2 + 3 H+ + 3 NADPH + 4 4 dimethylzymosterol c29h48o => 4 h2o + 3 NADP+ + 4 methylzymosterol intermediate 1 c29h46o3  (endoplasmic reticulum)
   Genes: Msmo1 or Faxdc2

74. C-3 sterol dehydrogenase (4-methylzymosterol)
   NADP+ + 4 methylzymosterol intermediate 1 c29h46o3 <=> co2 + H+ + NADPH + 4 methylzymosterol intermediate 2 c28h44o  (endoplasmic reticulum)
   Genes: Nsdhl or LOC100768776

75. C-4 methyl sterol oxidase
   o2 + NADP+ + 4 methylzymosterol intermediate 2 c28h44o => co2 + H+ + NADPH + 5alpha-Cholesta-8,24-dien-3-one  (endoplasmic reticulum)
   Genes: Nsdhl

76. C-3 sterol keto reductase (zymosterol)
   H+ + NADPH + 5alpha-Cholesta-8,24-dien-3-one => NADP+ + zymosterol c27h44o  (endoplasmic reticulum)
   Genes: Hsd17b7

77. 24-dehydrocholesterol reductase [Precursor]
   zymosterol c27h44o + FADH2 => FAD + 5alpha-cholest-8-en-3beta-ol  (endoplasmic reticulum)
   Genes: Dhcr24

78. 3-beta-hydroxysteroid-delta(8),delta(7)-isomerase, EC 5.3.3.5
   5alpha-cholest-8-en-3beta-ol <=> 5alpha-cholest-7-en-3beta-ol  (endoplasmic reticulum)
   Genes: Ebp

79. Lathosterol oxidase, EC 1.14.21.6
   o2 + H+ + NADPH + 5alpha-cholest-7-en-3beta-ol => 2 h2o + NADP+ + cholesta-5,7-dien-3beta-ol  (endoplasmic reticulum)
   Genes: Sc5d or Cyp7a1

80. 7-dehydrocholesterol reductase, EC 1.3.1.21
   H+ + NADPH + cholesta-5,7-dien-3beta-ol => NADP+ + chsterol c  (endoplasmic reticulum)
   Genes: Dhcr7

81. Acyl Coenzyme A:Cholesterol O-Acyltransferase
   chsterol c + lauroyl coenzyme a => CoA + cholest-5-en-3beta-yl dodecanoate  (endoplasmic reticulum)
   Genes: Soat1 or Soat2

82. Steryl-Ester Acylhydrolase
   h2o + cholest-5-en-3beta-yl dodecanoate => H+ + chsterol c + dodecanoic acid  (endoplasmic reticulum)
   Genes: Lipa or Cel

83. Acyl Coenzyme A:Cholesterol O-Acyltransferase
   chsterol c + tridecanoyl coenzyme a => CoA + cholesterol-ester-tridec  (endoplasmic reticulum)
   Genes: Soat1 or Soat2

84. Steryl-Ester Acylhydrolase
   h2o + cholesterol-ester-tridec => H+ + chsterol c + tridecanoic acid  (endoplasmic reticulum)
   Genes: Lipa or Cel

85. Acyl Coenzyme A:Cholesterol O-Acyltransferase
   chsterol c + myristoyl coenzyme a => CoA + cholest-5-en-3beta-yl tetradecanoate  (endoplasmic reticulum)
   Genes: Soat1 or Soat2

86. Steryl-Ester Acylhydrolase
   h2o + cholest-5-en-3beta-yl tetradecanoate => H+ + chsterol c + tetradecanoic acid  (endoplasmic reticulum)
   Genes: Lipa or Cel

87. Acyl Coenzyme A:Cholesterol O-Acyltransferase
   chsterol c + 9e-tetradecenoyl coenzyme a => CoA + cholest-5-en-3b-yl (9z-tetradecenoate)  (endoplasmic reticulum)
   Genes: Soat1 or Soat2

88. Steryl-Ester Acylhydrolase
   h2o + cholest-5-en-3b-yl (9z-tetradecenoate) => H+ + chsterol c + 9e-tetradecenoic acid (n-c14:1)  (endoplasmic reticulum)
   Genes: Lipa or Cel

89. Acyl Coenzyme A:Cholesterol O-Acyltransferase
   chsterol c + cis-7-tetradecenoyl-CoA => CoA + cholesterol-ester-7-tetrade  (endoplasmic reticulum)
   Genes: Soat1 or Soat2

90. Steryl-Ester Acylhydrolase
   h2o + cholesterol-ester-7-tetrade => H+ + chsterol c + 7z-tetradecenoic acid  (endoplasmic reticulum)
   Genes: Lipa or Cel

91. Acyl Coenzyme A:Cholesterol O-Acyltransferase
   chsterol c + (5Z)-tetradecenoyl-CoA(4-) => CoA + cholesterol-ester-5-tetra  (endoplasmic reticulum)
   Genes: Soat1 or Soat2

92. Steryl-Ester Acylhydrolase
   h2o + cholesterol-ester-5-tetra => H+ + chsterol c + 5z-tetradecenoic acid  (endoplasmic reticulum)
   Genes: Lipa or Cel

93. Acyl Coenzyme A:Cholesterol O-Acyltransferase
   chsterol c + pentadecanoyl coenzyme a => CoA + cholest-5-en-3b-yl (pentadecanoate)  (endoplasmic reticulum)
   Genes: Soat1 or Soat2

94. Steryl-Ester Acylhydrolase
   h2o + cholest-5-en-3b-yl (pentadecanoate) => H+ + chsterol c + pentadecanoic acid  (endoplasmic reticulum)
   Genes: Lipa or Cel

95. Acyl Coenzyme A:Cholesterol O-Acyltransferase
   chsterol c + 7z-hexadecenoyl coenzyme a => CoA + cholesterol-ester-7-hexa  (endoplasmic reticulum)
   Genes: Soat1 or Soat2

96. Steryl-Ester Acylhydrolase
   h2o + cholesterol-ester-7-hexa => H+ + chsterol c + 7z-hexadecenoic acid  (endoplasmic reticulum)
   Genes: Lipa or Cel

97. Acyl Coenzyme A:Cholesterol O-Acyltransferase
   chsterol c + heptadecanoyl coenzyme a => CoA + cholest-5-en-3b-yl (heptadecanoate)  (endoplasmic reticulum)
   Genes: Soat1 or Soat2

98. Steryl-Ester Acylhydrolase
   h2o + cholest-5-en-3b-yl (heptadecanoate) => H+ + chsterol c + margaric acid  (endoplasmic reticulum)
   Genes: Lipa or Cel

99. Acyl Coenzyme A:Cholesterol O-Acyltransferase
   chsterol c + 10z-heptadecenoyl coenzyme a => CoA + cholest-5-en-3b-yl (9z-heptadecenoate)  (endoplasmic reticulum)
   Genes: Soat1 or Soat2

100. Steryl-Ester Acylhydrolase
   h2o + cholest-5-en-3b-yl (9z-heptadecenoate) => H+ + chsterol c + 10z-heptadecenoic acid  (endoplasmic reticulum)
   Genes: Lipa or Cel

101. Acyl Coenzyme A:Cholesterol O-Acyltransferase
   chsterol c + 9z-heptadecenoyl coenzyme a => CoA + cholesterol-ester-9-heptade  (endoplasmic reticulum)
   Genes: Soat1 or Soat2

102. Steryl-Ester Acylhydrolase
   h2o + cholesterol-ester-9-heptade => H+ + chsterol c + 9z-heptadecenoic acid  (endoplasmic reticulum)
   Genes: Lipa or Cel

103. Acyl Coenzyme A:Cholesterol O-Acyltransferase
   chsterol c + 13z-octadecenoyl coenzyme a => CoA + cholesterol-ester-13-octade  (endoplasmic reticulum)
   Genes: Soat1 or Soat2

104. Steryl-Ester Acylhydrolase
   h2o + cholesterol-ester-13-octade => H+ + chsterol c + 13z-octadecenoic acid  (endoplasmic reticulum)
   Genes: Lipa or Cel

105. Acyl Coenzyme A:Cholesterol O-Acyltransferase
   chsterol c + cis-vaccenoyl CoA => CoA + cholesterol-ester-cis-vac  (endoplasmic reticulum)
   Genes: Soat1 or Soat2

106. Steryl-Ester Acylhydrolase
   h2o + cholesterol-ester-cis-vac => H+ + chsterol c + vaccenic acid  (endoplasmic reticulum)
   Genes: Lipa or Cel

107. Acyl Coenzyme A:Cholesterol O-Acyltransferase
   chsterol c + 9e-octadecenoic acid => CoA + cholesterol-ester-9-octa  (endoplasmic reticulum)
   Genes: Soat1 or Soat2

108. Steryl-Ester Acylhydrolase
   h2o + cholesterol-ester-9-octa => H+ + chsterol c + elaidic acid  (endoplasmic reticulum)
   Genes: Lipa or Cel

109. Acyl Coenzyme A:Cholesterol O-Acyltransferase
   chsterol c + 6Z,9Z-octadecadienoyl-CoA => CoA + cholesterol-ester-6,9-octa  (endoplasmic reticulum)
   Genes: Soat1 or Soat2

110. Steryl-Ester Acylhydrolase
   h2o + cholesterol-ester-6,9-octa => H+ + chsterol c + linoelaidic acid (all trans c18:2)  (endoplasmic reticulum)
   Genes: Lipa or Cel

111. Acyl Coenzyme A:Cholesterol O-Acyltransferase
   chsterol c + nonadecanoyl coenzyme a => CoA + cholest-5-en-3beta-yl nonadecanoate  (endoplasmic reticulum)
   Genes: Soat1 or Soat2

112. Steryl-Ester Acylhydrolase
   h2o + cholest-5-en-3beta-yl nonadecanoate => H+ + chsterol c + nonadecanoic acid  (endoplasmic reticulum)
   Genes: Lipa or Cel

113. Acyl Coenzyme A:Cholesterol O-Acyltransferase
   chsterol c + arachidyl coenzyme a => CoA + cholest-5-en-3beta-yl eicosanoate  (endoplasmic reticulum)
   Genes: Soat1 or Soat2

114. Steryl-Ester Acylhydrolase
   h2o + cholest-5-en-3beta-yl eicosanoate => H+ + chsterol c + arachidic acid  (endoplasmic reticulum)
   Genes: Lipa or Cel

115. Acyl Coenzyme A:Cholesterol O-Acyltransferase
   chsterol c + 13z-eicosenoyl coenzyme a => CoA + cholesterol-ester-13-eicose  (endoplasmic reticulum)
   Genes: Soat1 or Soat2

116. Steryl-Ester Acylhydrolase
   h2o + cholesterol-ester-13-eicose => H+ + chsterol c + 13z-eicosenoic acid  (endoplasmic reticulum)
   Genes: Lipa or Cel

117. Acyl Coenzyme A:Cholesterol O-Acyltransferase
   chsterol c + 11-cis-eicosenoyl-coa => CoA + cholest-5-en-3beta-yl (11z-eicosenoate)  (endoplasmic reticulum)
   Genes: Soat1 or Soat2

118. Steryl-Ester Acylhydrolase
   h2o + cholest-5-en-3beta-yl (11z-eicosenoate) => H+ + chsterol c + 11-cis-eicosenoate  (endoplasmic reticulum)
   Genes: Lipa or Cel

119. Acyl Coenzyme A:Cholesterol O-Acyltransferase
   chsterol c + 9z-eicosenoyl coenzyme a => CoA + cholesterol-ester-9-eicose  (endoplasmic reticulum)
   Genes: Soat1 or Soat2

120. Steryl-Ester Acylhydrolase
   h2o + cholesterol-ester-9-eicose => H+ + chsterol c + 9z-eicosenoic acid  (endoplasmic reticulum)
   Genes: Lipa or Cel

121. Acyl Coenzyme A:Cholesterol O-Acyltransferase
   chsterol c + 8z,11z-eicosadienoyl coenzyme a => CoA + cholesterol-ester-8,11-eico  (endoplasmic reticulum)
   Genes: Soat1 or Soat2

122. Steryl-Ester Acylhydrolase
   h2o + cholesterol-ester-8,11-eico => H+ + chsterol c + 8z,11z-eicosadienoic acid  (endoplasmic reticulum)
   Genes: Lipa or Cel

123. Acyl Coenzyme A:Cholesterol O-Acyltransferase
   chsterol c + 5z,8z,11z-eicosatrienoyl coenzyme a => CoA + cholesterol-ester-5,8,11-eico  (endoplasmic reticulum)
   Genes: Soat1 or Soat2

124. Steryl-Ester Acylhydrolase
   h2o + cholesterol-ester-5,8,11-eico => chsterol c + 5z,8z,11z-eicosatrienoic acid  (endoplasmic reticulum)
   Genes: Lipa or Cel

125. Acyl Coenzyme A:Cholesterol O-Acyltransferase
   chsterol c + heneicosanoyl coenzyme a => CoA + cholesterol-ester-heneico  (endoplasmic reticulum)
   Genes: Soat1 or Soat2

126. Steryl-Ester Acylhydrolase
   h2o + cholesterol-ester-heneico => H+ + chsterol c + heneicosanoic acid  (endoplasmic reticulum)
   Genes: Lipa or Cel

127. Acyl Coenzyme A:Cholesterol O-Acyltransferase
   chsterol c + docosanoyl coenzyme a => CoA + cholest-5-en-3beta-yl docosanoate  (endoplasmic reticulum)
   Genes: Soat1 or Soat2

128. Steryl-Ester Acylhydrolase
   h2o + cholest-5-en-3beta-yl docosanoate => H+ + chsterol c + docosanoic acid  (endoplasmic reticulum)
   Genes: Lipa or Cel

129. Acyl Coenzyme A:Cholesterol O-Acyltransferase
   chsterol c + Docosenoyl-CoA => CoA + cholest-5-en-3b-yl (13z-docosenoate)  (endoplasmic reticulum)
   Genes: Soat1 or Soat2

130. Steryl-Ester Acylhydrolase
   h2o + cholest-5-en-3b-yl (13z-docosenoate) => H+ + chsterol c + 13-docosenoate  (endoplasmic reticulum)
   Genes: Lipa or Cel

131. Acyl Coenzyme A:Cholesterol O-Acyltransferase
   chsterol c + 11z-docosenoyl coenzyme a => CoA + cholesterol-ester-11-docose  (endoplasmic reticulum)
   Genes: Soat1 or Soat2

132. Steryl-Ester Acylhydrolase
   h2o + cholesterol-ester-11-docose => H+ + chsterol c + 11z-docosenoic acid  (endoplasmic reticulum)
   Genes: Lipa or Cel

133. Acyl Coenzyme A:Cholesterol O-Acyltransferase
   chsterol c + tricosanoyl coenzyme a => CoA + cholesterol-ester-trico  (endoplasmic reticulum)
   Genes: Soat1 or Soat2

134. Steryl-Ester Acylhydrolase
   h2o + cholesterol-ester-trico => H+ + chsterol c + tricosanoic acid  (endoplasmic reticulum)
   Genes: Lipa or Cel

135. Acyl Coenzyme A:Cholesterol O-Acyltransferase
   chsterol c + Lignoceroyl coenzyme A => CoA + cholesterol-ester-tetraco  (endoplasmic reticulum)
   Genes: Soat1 or Soat2

136. Steryl-Ester Acylhydrolase
   h2o + cholesterol-ester-tetraco => H+ + chsterol c + lignocerate  (endoplasmic reticulum)
   Genes: Lipa or Cel

137. Acyl Coenzyme A:Cholesterol O-Acyltransferase
   chsterol c + nervonyl coenzyme a => CoA + cholest-5-en-3beta-yl (15z-tetracosenoate)  (endoplasmic reticulum)
   Genes: Soat1 or Soat2

138. Steryl-Ester Acylhydrolase
   h2o + cholest-5-en-3beta-yl (15z-tetracosenoate) => H+ + chsterol c + nervonic acid  (endoplasmic reticulum)
   Genes: Lipa or Cel

139. Acyl Coenzyme A:Cholesterol O-Acyltransferase
   chsterol c + hexacosanoyl coa n c260coa c47h82n7o17p3s => CoA + cholesterol-ester-hexacosa  (endoplasmic reticulum)
   Genes: Soat1 or Soat2

140. Steryl-Ester Acylhydrolase
   h2o + cholesterol-ester-hexacosa => H+ + chsterol c + Hexacosanoic acid  (endoplasmic reticulum)
   Genes: Lipa or Cel

141. Acyl Coenzyme A:Cholesterol O-Acyltransferase
   chsterol c + 17z-hexacosenoyl coenzyme a => CoA + cholesterol-ester-hexecose  (endoplasmic reticulum)
   Genes: Soat1 or Soat2

142. Steryl-Ester Acylhydrolase
   h2o + cholesterol-ester-hexecose => H+ + chsterol c + 17z-hexacosenoic acid  (endoplasmic reticulum)
   Genes: Lipa or Cel

143. Acyl Coenzyme A:Cholesterol O-Acyltransferase
   chsterol c + stearidonyl coenzyme a => CoA + cholesterol-ester-6,9,12,15-octa  (endoplasmic reticulum)
   Genes: Soat1 or Soat2

144. Steryl-Ester Acylhydrolase
   h2o + cholesterol-ester-6,9,12,15-octa => H+ + chsterol c + stearidonic acid c18:4, n-3  (endoplasmic reticulum)
   Genes: Lipa or Cel

145. Acyl Coenzyme A:Cholesterol O-Acyltransferase
   chsterol c + eicosatetranoyl coenzyme a => CoA + cholesterol-ester-8,11,14,17-eico  (endoplasmic reticulum)
   Genes: Soat1 or Soat2

146. Steryl-Ester Acylhydrolase
   h2o + cholesterol-ester-8,11,14,17-eico => H+ + chsterol c + omega-3-arachidonic acid  (endoplasmic reticulum)
   Genes: Lipa or Cel

147. Acyl Coenzyme A:Cholesterol O-Acyltransferase
   chsterol c + timnodonyl coenzyme a => CoA + Cholest-5-En-3Beta-Yl (5Z,8Z,11Z,14Z,17Z-Eicosapentaenoate)  (endoplasmic reticulum)
   Genes: Soat1 or Soat2

148. Steryl-Ester Acylhydrolase
   h2o + Cholest-5-En-3Beta-Yl (5Z,8Z,11Z,14Z,17Z-Eicosapentaenoate) => H+ + chsterol c + 5,8,11,14,17-eicosapentenoic acid  (endoplasmic reticulum)
   Genes: Lipa or Cel

149. Acyl Coenzyme A:Cholesterol O-Acyltransferase
   chsterol c + clupanodonyl coa => CoA + cholest-5-en-3beta-yl (7z,10z,13z,16z,19z-docosapentaenoate)  (endoplasmic reticulum)
   Genes: Soat1 or Soat2

150. Steryl-Ester Acylhydrolase
   h2o + cholest-5-en-3beta-yl (7z,10z,13z,16z,19z-docosapentaenoate) => H+ + chsterol c + docosapentaenoic acid  (endoplasmic reticulum)
   Genes: Lipa or Cel

151. Acyl Coenzyme A:Cholesterol O-Acyltransferase
   chsterol c + tetracosapentaenoyl coenzyme a, n-3 => CoA + cholesterol-ester-9,12,15,18,21-tetra  (endoplasmic reticulum)
   Genes: Soat1 or Soat2

152. Steryl-Ester Acylhydrolase
   h2o + cholesterol-ester-9,12,15,18,21-tetra => H+ + chsterol c + 9z,12z,15z,18z,21z-tetracosapentaenoic acid  (endoplasmic reticulum)
   Genes: Lipa or Cel

153. Acyl Coenzyme A:Cholesterol O-Acyltransferase
   chsterol c + tetracosahexaenoyl coenzyme a => CoA + cholesterol-ester-6,9,12,15,18,21-tetra  (endoplasmic reticulum)
   Genes: Soat1 or Soat2

154. Steryl-Ester Acylhydrolase
   h2o + cholesterol-ester-6,9,12,15,18,21-tetra => H+ + chsterol c + 6z,9z,12z,15z,18z,21z-tetracosahexaenoic acid  (endoplasmic reticulum)
   Genes: Lipa or Cel

155. Acyl Coenzyme A:Cholesterol O-Acyltransferase
   chsterol c + cervonyl coenzyme a => CoA + Cholest-5-En-3Beta-Yl (4Z,7Z,10Z,13Z,16Z,19Z-Docosahexaenoate)  (endoplasmic reticulum)
   Genes: Soat1 or Soat2

156. Steryl-Ester Acylhydrolase
   h2o + Cholest-5-En-3Beta-Yl (4Z,7Z,10Z,13Z,16Z,19Z-Docosahexaenoate) => H+ + chsterol c + cervonic acid, c22:6 n-3  (endoplasmic reticulum)
   Genes: Lipa or Cel

157. Acyl Coenzyme A:Cholesterol O-Acyltransferase
   chsterol c + 11z,14z,17z-eicosatrienoyl coenzyme a => CoA + cholesterol-ester-11,14,17-eico  (endoplasmic reticulum)
   Genes: Soat1 or Soat2

158. Steryl-Ester Acylhydrolase
   h2o + cholesterol-ester-11,14,17-eico => H+ + chsterol c + 11z,14z,17z-eicosatrienoic acid  (endoplasmic reticulum)
   Genes: Lipa or Cel

159. Acyl Coenzyme A:Cholesterol O-Acyltransferase
   chsterol c + 13z,16z,19z-docosatrienoyl coenzyme a => CoA + cholesterol-ester-13,16,19-doco  (endoplasmic reticulum)
   Genes: Soat1 or Soat2

160. Steryl-Ester Acylhydrolase
   h2o + cholesterol-ester-13,16,19-doco => H+ + chsterol c + 13z,16z,19z-docosatrienoic acid  (endoplasmic reticulum)
   Genes: Lipa or Cel

161. Acyl Coenzyme A:Cholesterol O-Acyltransferase
   chsterol c + dihomo-gamma-linolenyl coenzyme a => CoA + cholest-5-en-3beta-yl (8z,11z,14z-eicosatrienoate)  (endoplasmic reticulum)
   Genes: Soat1 or Soat2

162. Steryl-Ester Acylhydrolase
   h2o + cholest-5-en-3beta-yl (8z,11z,14z-eicosatrienoate) => H+ + chsterol c + dihomo-gamma-linolenic acid (n-6)  (endoplasmic reticulum)
   Genes: Lipa or Cel

163. Acyl Coenzyme A:Cholesterol O-Acyltransferase
   chsterol c + adrenyl coenzyme a => CoA + cholest-5-en-3beta-yl (7z,10z,13z,16z-docosatetraenoate)  (endoplasmic reticulum)
   Genes: Soat1 or Soat2

164. Steryl-Ester Acylhydrolase
   h2o + cholest-5-en-3beta-yl (7z,10z,13z,16z-docosatetraenoate) => H+ + chsterol c + adrenic acid  (endoplasmic reticulum)
   Genes: Lipa or Cel

165. Acyl Coenzyme A:Cholesterol O-Acyltransferase
   chsterol c + tetracosatetraenoyl coenzyme a => CoA + cholesterol-ester-9,12,15,18-tetraco  (endoplasmic reticulum)
   Genes: Soat1 or Soat2

166. Steryl-Ester Acylhydrolase
   h2o + cholesterol-ester-9,12,15,18-tetraco => H+ + chsterol c + 9z,12z,15z,18z-tetracosatetraenoic acid  (endoplasmic reticulum)
   Genes: Lipa or Cel

167. Acyl Coenzyme A:Cholesterol O-Acyltransferase
   chsterol c + tetracosapentaenoyl coenzyme a, n-6 => CoA + cholesterol-ester-6,9,12,15,18-tetraco  (endoplasmic reticulum)
   Genes: Soat1 or Soat2

168. Steryl-Ester Acylhydrolase
   h2o + cholesterol-ester-6,9,12,15,18-tetraco => H+ + chsterol c + 6z,9z,12z,15z,18z-tetracosapentaenoic acid  (endoplasmic reticulum)
   Genes: Lipa or Cel

169. Acyl Coenzyme A:Cholesterol O-Acyltransferase
   chsterol c + docosa-4,7,10,13,16-pentaenoyl coenzyme a => CoA + cholesterol-ester-4,7,10,13,16-docosa  (endoplasmic reticulum)
   Genes: Soat1 or Soat2

170. Steryl-Ester Acylhydrolase
   h2o + cholesterol-ester-4,7,10,13,16-docosa => H+ + chsterol c + (4z,7z,10z,13z,16z)-docosa-4,7,10,13,16-pentaenoic acid  (endoplasmic reticulum)
   Genes: Lipa or Cel

171. Acyl Coenzyme A:Cholesterol O-Acyltransferase
   chsterol c + (11z,14z)-icosadienoyl coenzyme a => CoA + cholest-5-en-3beta-yl (11z,14z-eicosadienoate)  (endoplasmic reticulum)
   Genes: Soat1 or Soat2

172. Steryl-Ester Acylhydrolase
   h2o + cholest-5-en-3beta-yl (11z,14z-eicosadienoate) => H+ + chsterol c + 11z,14z-eicosadienoic acid  (endoplasmic reticulum)
   Genes: Lipa or Cel

173. Acyl Coenzyme A:Cholesterol O-Acyltransferase
   chsterol c + 13z,16z-docosadienoyl coenzyme a => CoA + cholest-5-en-3beta-yl (13z,16z-docosadienoate)  (endoplasmic reticulum)
   Genes: Soat1 or Soat2

174. Steryl-Ester Acylhydrolase
   h2o + cholest-5-en-3beta-yl (13z,16z-docosadienoate) => H+ + chsterol c + 13z,16z-docosadienoic acid  (endoplasmic reticulum)
   Genes: Lipa or Cel

175. lanosterol D24-reductase Biosynthesis of steroids EC:1.3.1.72
   NADP+ + 5alpha-cholest-7-en-3beta-ol <=> H+ + NADPH + 5alpha-cholesta-7,24-dien-3beta-ol  (endoplasmic reticulum)
   Genes: Dhcr24

176. 24-dehydrocholesterol reductase [Precursor]
   FADH2 + 5alpha-cholesta-7,24-dien-3beta-ol => FAD + 5alpha-cholest-7-en-3beta-ol  (endoplasmic reticulum)
   Genes: Dhcr24 or Cyp7a1

177. 5Alpha-Cholest-7-En-3Beta-Ol Delta7-Delta8-Isomerase
   5alpha-cholest-7-en-3beta-ol <=> 5alpha-cholest-8-en-3beta-ol  (endoplasmic reticulum)
   Genes: Ebp

178. 24-dehydrocholesterol reductase (NADPH), EC 1.3.1.72
   H+ + NADPH + zymosterol c27h44o <=> NADP+ + 5alpha-cholest-8-en-3beta-ol  (endoplasmic reticulum)
   Genes: Dhcr24

179. Lathosterol oxidase
   o2 + H+ + NADPH + 5alpha-cholesta-7,24-dien-3beta-ol => 2 h2o + NADP+ + 7-dehydrodesmosterol  (endoplasmic reticulum)
   Genes: Sc5d

180. 7-dehydrocholesterol reductase, EC 1.3.1.21
   H+ + NADPH + 7-dehydrodesmosterol => NADP+ + desmosterol; 3beta-cholesta-5,24-dien-3-ol  (endoplasmic reticulum)
   Genes: Dhcr7

181. 24-dehydrocholesterol reductase [Precursor]
   FADH2 + desmosterol; 3beta-cholesta-5,24-dien-3-ol => FAD + chsterol c  (endoplasmic reticulum)
   Genes: Dhcr24

182. 3-beta-hydroxysteroid-delta(8),delta(7)-isomerase, EC 5.3.3.5
   zymosterol c27h44o => 5alpha-cholesta-7,24-dien-3beta-ol  (endoplasmic reticulum)
   Genes: Ebp

183. C-4 methyl sterol oxidase
   o2 + NAD+ + 4 methylzymosterol intermediate 2 c28h44o => co2 + H+ + NADH + 5alpha-Cholesta-8,24-dien-3-one  (endoplasmic reticulum)
   Genes: Msmo1 or Nsdhl or Faxdc2

184. C-3 sterol dehydrogenase (4-methylzymosterol), EC 5.3.3.1
   NAD+ + 4 methylzymosterol intermediate 1 c29h46o3 => co2 + H+ + NADH + 4 methylzymosterol intermediate 2 c28h44o  (endoplasmic reticulum)
   Genes: Nsdhl or LOC100768776

185. Hydrolysis of 1-Gamma-Linolenoyl-Cholesterol, Cholesterol-Ester (18:3, Delta 6, 9, 12)
   h2o + 1-gamma-linolenoyl-cholesterol, cholesterol-ester (18:3, delta 6, 9, 12) => chsterol c + H+ + gamma-linolenic acid  (lysosome)
   Genes: Lipa or Cel

186. Steryl-Ester Acylhydrolase
   h2o + 1-timnodnoyl-cholesterol, cholesterol-ester (20:5, delta 5,8,11,14,17) => chsterol c + H+ + 5,8,11,14,17-eicosapentenoic acid  (lysosome)
   Genes: Lipa or Cel

187. Steryl-Ester Acylhydrolase
   h2o + cholesteryl docosahexanoate, cholesterol-ester (22:6, delta 4,7,10,13,16,19) => chsterol c + H+ + cervonic acid, c22:6 n-3  (lysosome)
   Genes: Lipa or Cel

188. Farnesyl-diphosphate farnesyltransferase
   2 farnesyl diphosphate => presqualene diphosphate + diphosphate  (endoplasmic reticulum)
   Genes: Fdft1

189. Hydroxymethylglutaryl CoA synthase (ir)
   h2o + acetyl-coa + acetoacetyl-coa => CoA + H+ + hydroxymethylglutaryl coa c27h39n7o20p3s  (mitochondrion)
   Genes: Hmgcs2

190. hydroxymethylglutaryl-CoA lyase, EC 4.1.3.4
   hydroxymethylglutaryl coa c27h39n7o20p3s => acetyl-coa + acetoacetate  (mitochondrion)
   Genes: Hmgcl

191. acetoacetyl-CoA synthetase, EC 6.2.1.16
   CoA + atp c10h12n5o13p3 + acetoacetate => amp c10h12n5o7p + diphosphate + acetoacetyl-coa  (mitochondrion)
   Genes: Aacs

Genes: Acat1, Tm7sf2, Nsdhl, LOC100768776, Hsd17b7, Msmo1, Faxdc2, Soat1, Soat2, Dhcr24, Cyp7a1, Dhcr7, Ggps1, Fdps, Mvd, Ebp, Hmgcr, Hmgcs1, Hmgcs2, Hmgcl, Fdft1, Sqle, Lss, LOC100762189, Lbr, Sc5d, Lipa, Cel, Idi1, Idi2, Lcat, Mvk, Pmvk, Aacs

Subsystem: CHOLESTEROL METABOLISM